Phycisphaera-mikurensis (paromita98/RECONSTRUCTION-OF-GENOME-SCALE-METABOLIC-MODEL): 5-aminoimidazole ribonucleotide biosynthesis II
Organism: Phycisphaera mikurensis
4 reactions and 4 genes.

- H2O + L-Glutamine + PRPP -> H+ + L-Glutamate + PPi + 5-Phosphoribosylamine in the cytosol. 5-phosphoribosylamine:diphosphate phospho-alpha-D-ribosyltransferase (glutamate-amidating) (EC 2.4.2.14), encoded by NC_017080_1_2053874_2052378.
- ATP + Glycine + 5-Phosphoribosylamine -> H+ + ADP + Phosphate + GAR in the cytosol. 5-Phospho-D-ribosylamine:glycine ligase (ADP-forming) (EC 6.3.4.13, 6.3.1.3), encoded by NC_017080_1_326631_327905.
- H2O + ATP + L-Glutamine + N-Formyl-GAR -> H+ + ADP + Phosphate + L-Glutamate + 5'-Phosphoribosylformylglycinamidine in the cytosol. 5'-Phosphoribosylformylglycinamide:L-glutamine amido-ligase (ADP-forming) (EC 6.3.5.3), encoded by NC_017080_1_860291_857934.
- ATP + 5'-Phosphoribosylformylglycinamidine -> H+ + ADP + Phosphate + AIR in the cytosol. 2-(Formamido)-N1-(5-phosphoribosyl)acetamidine cyclo-ligase (ADP-forming) (EC 6.3.3.1), encoded by NC_017080_1_146200_147249.

Genes: NC_017080_1_2053874_2052378, NC_017080_1_326631_327905, NC_017080_1_146200_147249, NC_017080_1_860291_857934